One subsystem of Mergem of CHO translated to metanetx (mergem v1.1.0) (natJimenez/eukaryo_methods), a genome-scale metabolic model of an organism or community that the file does not name: 3 reactions and 42 genes.

- a phosphatidylcholine + a 1,2-diacyl-sn-glycerol => a triacyl-sn-glycerol + a 2-lysophosphatidylcholine in the cytosol. RXN-1641, no gene assigned.
- palmitoyl-CoA + 1-palmitoyl-sn-glycero-3-phosphocholine <=> 1,2-dipalmitoyl-sn-glycero-3-phosphocholine + coenzyme A in the cytosol. 1-acylglycerophosphocholine O-acyltransferase, encoded by gp_EGV__NINE____TWO____ZERO____ONE____SIX______FOUR____SIX______ONE__ or gp_EGV__NINE____EIGHT____FIVE____FIVE____SIX______FOUR____SIX______ONE__ or gp_EGW__ONE____ONE____THREE____SEVEN____THREE______FOUR____SIX______ONE__ or gp_EGW__ONE____TWO____NINE____ZERO____FOUR______FOUR____SIX______ONE__ or gp_EGW__ZERO____SEVEN____NINE____FIVE____EIGHT______FOUR____SIX______ONE__ or gp_EGV__NINE____THREE____ONE____SIX____FIVE______FOUR____SIX______ONE__.
- 1,2-dipalmitoyl-sn-glycero-3-phosphocholine + H2O => 1-palmitoyl-sn-glycero-3-phosphocholine + palmitate + H+ in the cytosol. phospholipase A2, encoded by gp_EGW__ZERO____FIVE____THREE____ONE____ONE______FOUR____SIX______ONE__ or gp_EGW__ZERO____FIVE____THREE____ONE____SIX______FOUR____SIX______ONE__ or gp_EGW__ZERO____FIVE____THREE____ONE____THREE______FOUR____SIX______ONE__ or gp_EGW__ONE____FOUR____TWO____ONE____FIVE______FOUR____SIX______ONE__ or gp_EGV__NINE____THREE____SIX____SEVEN____NINE______FOUR____SIX______ONE__ or gp_EGW__ONE____FOUR____THREE____NINE____EIGHT______FOUR____SIX______ONE__ or gp_EGW__ZERO____FIVE____THREE____ONE____ZERO______FOUR____SIX______ONE__ or gp_EGV__NINE____SIX____THREE____FOUR____SEVEN______FOUR____SIX______ONE__ or gp_EGW__ONE____ZERO____THREE____ZERO____FIVE______FOUR____SIX______ONE__ or gp_EGW__ONE____FOUR____TWO____THREE____SEVEN______FOUR____SIX______ONE__ or gp_EGV__NINE____SIX____EIGHT____FIVE____TWO______FOUR____SIX______ONE__ or gp_EGW__ONE____ZERO____ZERO____NINE____SIX______FOUR____SIX______ONE__ or gp_EGV__NINE____NINE____FIVE____FIVE____THREE______FOUR____SIX______ONE__ or gp_EGV__NINE____SIX____EIGHT____FIVE____SIX______FOUR____SIX______ONE__ or gp_EGV__NINE____SEVEN____TWO____FOUR____SIX______FOUR____SIX______ONE__ or gp_EGW__ZERO____FIVE____SIX____NINE____THREE______FOUR____SIX______ONE__ or gp_EGV__NINE____SEVEN____TWO____FOUR____SEVEN______FOUR____SIX______ONE__ or gp_EGV__NINE____EIGHT____THREE____THREE____TWO______FOUR____SIX______ONE__ or gp_EGW__ZERO____FIVE____THREE____ONE____TWO______FOUR____SIX______ONE__ or gp_EGV__NINE____SEVEN____TWO____FOUR____EIGHT______FOUR____SIX______ONE__ or gp_EGV__NINE____SIX____EIGHT____FIVE____THREE______FOUR____SIX______ONE__ or gp_EGW__ONE____FIVE____TWO____SIX____SEVEN______FOUR____SIX______ONE__ or gp_EGW__ONE____FOUR____SEVEN____SEVEN____TWO______FOUR____SIX______ONE__ or gp_EGV__NINE____SIX____EIGHT____FIVE____SEVEN______FOUR____SIX______ONE__ or gp_EGW__ZERO____FIVE____THREE____ONE____FOUR______FOUR____SIX______ONE__ or gp_EGV__NINE____SIX____EIGHT____FIVE____EIGHT______FOUR____SIX______ONE__ or gp_EGW__ZERO____FIVE____THREE____ONE____FIVE______FOUR____SIX______ONE__ or gp_EGW__ONE____ZERO____FOUR____FIVE____TWO______FOUR____SIX______ONE__ or gp_EGW__ZERO____ONE____ONE____EIGHT____TWO______FOUR____SIX______ONE__ or gp_EGW__ONE____ZERO____ONE____ZERO____TWO______FOUR____SIX______ONE__ or gp_EGV__NINE____SEVEN____TWO____FIVE____THREE______FOUR____SIX______ONE__ or gp_EGV__NINE____SIX____EIGHT____FIVE____FIVE______FOUR____SIX______ONE__ or gp_EGW__ZERO____FIVE____NINE____EIGHT____SEVEN______FOUR____SIX______ONE__ or gp_EGV__NINE____SEVEN____TWO____FIVE____ZERO______FOUR____SIX______ONE__ or gp_EGW__ZERO____ONE____TWO____TWO____ZERO______FOUR____SIX______ONE__ or gp_EGW__ZERO____SEVEN____ONE____ONE____SIX______FOUR____SIX______ONE__.

Subsystem: phospholipid remodeling (phosphatidylcholine, yeast)